A KEGG organism pathway
Organism: Neotabrizicola shimadae (Prokaryotes > Bacteria > Alphaproteobacteria > Neotabrizicola)
Derived from the reference map by orthology, which does not show that the pathway is active here.

Reaction sequence 1:
1. Uroporphyrinogen III => Precorrin 2. 2 S-Adenosyl-L-methionine + Uroporphyrinogen III <=> 2 S-Adenosyl-L-homocysteine + Precorrin 2 (R03194, EC 2.1.1.107). Catalysed by uroporphyrin-III C-methyltransferase: cobA (JO391_08200).
2. Precorrin 2 => Precorrin 3A. S-Adenosyl-L-methionine + Precorrin 2 <=> S-Adenosyl-L-homocysteine + Precorrin 3A + H+ (R03948, EC 2.1.1.130). Catalysed by precorrin-2/cobalt-factor-2 C20-methyltransferase: JO391_08165.
3. Precorrin 3A => Precorrin 3B. Precorrin 3A + Oxygen + NADH + H+ <=> Precorrin 3B + NAD+ + H2O (R05217, EC 1.14.13.83). Catalysed by precorrin-3B synthase: cobG (JO391_08155).
4. Precorrin 3B => Precorrin 4. S-Adenosyl-L-methionine + Precorrin 3B <=> S-Adenosyl-L-homocysteine + Precorrin 4 (R05180, EC 2.1.1.131). Catalysed by precorrin-3B C17-methyltransferase / cobalt-factor III methyltransferase: cobJ (JO391_08170).
5. Precorrin 4 => Precorrin 5. S-Adenosyl-L-methionine + Precorrin 4 <=> S-Adenosyl-L-homocysteine + Precorrin 5 (R05181, EC 2.1.1.133). Catalysed by precorrin-4/cobalt-precorrin-4 C11-methyltransferase: cobM (JO391_08190).
6. Precorrin 5 => Precorrin 6X. Precorrin 6X + Acetate + S-Adenosyl-L-homocysteine <=> Precorrin 5 + S-Adenosyl-L-methionine + H2O (R05219, EC 2.1.1.152). Catalysed by precorrin-6A synthase: JO391_08210.
7. Precorrin 6X => Precorrin 6Y. Precorrin 6Y + NADP+ <=> Precorrin 6X + NADPH + H+ (R05150, EC 1.3.1.54). Catalysed by precorrin-6A/cobalt-precorrin-6A reductase: JO391_08175.
8. Precorrin 6Y => Precorrin 8X. 2 S-Adenosyl-L-methionine + Precorrin 6Y <=> 2 S-Adenosyl-L-homocysteine + Precorrin 8X + CO2 (R05149, EC 2.1.1.132). Catalysed by precorrin-6B C5,15-methyltransferase / cobalt-precorrin-6B C5,C15-methyltransferase: cbiT (JO391_08180).
9. Precorrin 8X <=> Hydrogenobyrinate (R05177, EC 5.4.99.61). Catalysed by precorrin-8X/cobalt-precorrin-8 methylmutase: JO391_08160.
10. Hydrogenobyrinate => Hydrogenobyrinate a,c diamide. Hydrogenobyrinate + 2 L-Glutamine + 2 ATP + 2 H2O <=> Hydrogenobyrinate a,c diamide + 2 Orthophosphate + 2 L-Glutamate + 2 ADP (R05224, EC 6.3.5.9). Catalysed by cobyrinic acid a,c-diamide synthase: JO391_08195.
11. Hydrogenobyrinate a,c diamide => Cob(II)yrinate a,c diamide. Hydrogenobyrinate a,c diamide + Cobalt ion + ATP + H2O <=> Cob(II)yrinate a,c diamide + Orthophosphate + ADP + H+ (R05227, EC 6.6.1.2). Catalysed by cobaltochelatase CobN: cobN (JO391_08150); cobaltochelatase CobS: cobS (JO391_06705); cobaltochelatase CobT: cobT (JO391_06050).

Reaction sequence 2:
1. UMP <=> UDP. ATP + UMP <=> ADP + UDP (R00158, EC 2.7.4.22). Catalysed by uridylate kinase: JO391_08415.
2. UDP <=> UTP. ATP + UDP <=> ADP + UTP (R00156, EC 2.7.4.6). Catalysed by nucleoside-diphosphate kinase: ndk (JO391_06595).
3. UTP => CTP. ATP + UTP + Ammonia <=> ADP + Orthophosphate + CTP (R00571, EC 6.3.4.2). Catalysed by CTP synthase: JO391_01585. Alternatively: ATP + UTP + L-Glutamine + H2O <=> ADP + Orthophosphate + CTP + L-Glutamate (R00573, EC 6.3.4.2). Catalysed by CTP synthase: JO391_01585.
4. CTP <=> CDP. ATP + CDP <=> ADP + CTP (R00570, EC 2.7.4.6). Catalysed by nucleoside-diphosphate kinase: ndk.

Reaction sequence 3:
1. Pantothenate => D-4'-Phosphopantothenate. ATP + Pantothenate <=> ADP + D-4'-Phosphopantothenate (R03018, EC 2.7.1.33). Catalysed by type III pantothenate kinase: JO391_05910.
2. D-4'-Phosphopantothenate => (R)-4'-Phosphopantothenoyl-L-cysteine. CTP + D-4'-Phosphopantothenate + L-Cysteine <=> CMP + Diphosphate + (R)-4'-Phosphopantothenoyl-L-cysteine (R04231, EC 6.3.2.5). Catalysed by phosphopantothenoylcysteine decarboxylase / phosphopantothenate---cysteine ligase: coaBC (JO391_03285).
3. (R)-4'-Phosphopantothenoyl-L-cysteine => Pantetheine 4'-phosphate. (R)-4'-Phosphopantothenoyl-L-cysteine <=> Pantetheine 4'-phosphate + CO2 (R03269, EC 4.1.1.36). Catalysed by phosphopantothenoylcysteine decarboxylase / phosphopantothenate---cysteine ligase: coaBC.
4. Pantetheine 4'-phosphate => Dephospho-CoA. ATP + Pantetheine 4'-phosphate <=> Diphosphate + Dephospho-CoA (R03035, EC 2.7.7.3). Catalysed by pantetheine-phosphate adenylyltransferase: coaD (JO391_05710).
5. Dephospho-CoA => CoA. ATP + Dephospho-CoA <=> ADP + CoA (R00130, EC 2.7.1.24). Catalysed by dephospho-CoA kinase: coaE (JO391_17065).

Reaction sequence 4:
1. GTP => (8S)-3',8-Cyclo-7,8-dihydroguanosine 5'-triphosphate. GTP + S-Adenosyl-L-methionine + Reduced acceptor <=> (8S)-3',8-Cyclo-7,8-dihydroguanosine 5'-triphosphate + 5'-Deoxyadenosine + L-Methionine + Acceptor (R09394, EC 4.1.99.22). Catalysed by GTP 3',8-cyclase: moaA (JO391_05725).
2. (8S)-3',8-Cyclo-7,8-dihydroguanosine 5'-triphosphate => Precursor Z. (8S)-3',8-Cyclo-7,8-dihydroguanosine 5'-triphosphate + H2O <=> Precursor Z + Diphosphate (R11372, EC 4.6.1.17). Catalysed by cyclic pyranopterin monophosphate synthase: moaC (JO391_08000).
3. Precursor Z => Molybdopterin. Precursor Z + 2 Thiocarboxy-[sulfur-carrier protein] <=> Molybdopterin + 2 Sulfur-carrier protein (R09395, EC 2.8.1.12). Catalysed by molybdopterin synthase catalytic subunit: JO391_11155.
4. Molybdopterin => Adenylated molybdopterin. ATP + Molybdopterin <=> Diphosphate + Adenylated molybdopterin (R09726, EC 2.7.7.75). Catalysed by molybdopterin adenylyltransferase: moaB (JO391_10355).
5. Adenylated molybdopterin => Molybdoenzyme molybdenum cofactor. Adenylated molybdopterin + Molybdate <=> Molybdoenzyme molybdenum cofactor + AMP + H2O (R09735, EC 2.10.1.1). Catalysed by molybdopterin molybdotransferase: JO391_08005.

Reaction sequence 5:
1. IMP => N6-(1,2-Dicarboxyethyl)-AMP. GTP + IMP + L-Aspartate <=> GDP + Orthophosphate + N6-(1,2-Dicarboxyethyl)-AMP (R01135, EC 6.3.4.4). Catalysed by adenylosuccinate synthase: JO391_01600.
2. N6-(1,2-Dicarboxyethyl)-AMP => AMP. N6-(1,2-Dicarboxyethyl)-AMP <=> Fumarate + AMP (R01083, EC 4.3.2.2). Catalysed by adenylosuccinate lyase: JO391_07755.
3. AMP => ADP. ATP + AMP <=> 2 ADP (R00127, EC 2.7.4.3). Catalysed by adenylate kinase: JO391_00920, JO391_19325.
4. ADP => ATP. ATP + NDP <=> ADP + Nucleoside triphosphate (R00331, EC 2.7.4.6). Catalysed by nucleoside-diphosphate kinase: ndk.

Reaction sequence 6:
1. Tetrahydrofolate => 5,10-Methylenetetrahydrofolate. 5,10-Methylenetetrahydrofolate + Glycine + H2O <=> Tetrahydrofolate + L-Serine (R00945, EC 2.1.2.1). Catalysed by glycine hydroxymethyltransferase: JO391_13205, JO391_14005.
2. 5,10-Methylenetetrahydrofolate <=> 5,10-Methenyltetrahydrofolate. 5,10-Methylenetetrahydrofolate + NADP+ <=> 5,10-Methenyltetrahydrofolate + NADPH (R01220, EC 1.5.1.5). Catalysed by methylenetetrahydrofolate dehydrogenase (NADP+) / methenyltetrahydrofolate cyclohydrolase: folD (JO391_00835), folD (JO391_20195).
3. 5,10-Methenyltetrahydrofolate <=> 10-Formyltetrahydrofolate. 5,10-Methenyltetrahydrofolate + H2O <=> 10-Formyltetrahydrofolate + H+ (R01655, EC 3.5.4.9). Catalysed by methylenetetrahydrofolate dehydrogenase (NADP+) / methenyltetrahydrofolate cyclohydrolase: folD.
4. 10-Formyltetrahydrofolate => Tetrahydrofolate. Tetrahydrofolate + Formate + ATP <=> ADP + Orthophosphate + 10-Formyltetrahydrofolate (R00943, EC 6.3.4.3). Catalysed by formate--tetrahydrofolate ligase: JO391_00830.

Reaction sequence 7:
1. Octanoyl-[acp] => [Lipoyl-carrier protein E2]-N6-octanoyl-L-lysine. Octanoyl-[acp] + Lipoyl-carrier protein E2 <=> [Lipoyl-carrier protein E2]-N6-octanoyl-L-lysine + Acyl-carrier protein (R12427, EC 2.3.1.181). Catalysed by lipoyl(octanoyl) transferase: lipB (JO391_11550).
2. [Lipoyl-carrier protein E2]-N6-octanoyl-L-lysine => Enzyme N6-(dihydrolipoyl)lysine. [Lipoyl-carrier protein E2]-N6-octanoyl-L-lysine + [Fe-S] cluster scaffold protein carrying a [4Fe-4S]2+ cluster + 2 S-Adenosyl-L-methionine + 2 Reduced [2Fe-2S] ferredoxin + 8 H+ <=> Enzyme N6-(dihydrolipoyl)lysine + [Fe-S] cluster scaffold protein + 2 Hydrogen sulfide + 4 Fe2+ + 2 L-Methionine + 2 5'-Deoxyadenosine + 2 Oxidized [2Fe-2S] ferredoxin (R12423, EC 2.8.1.8). Catalysed by lipoyl synthase: lipA (JO391_07145).
3. From the substrate of step 1: Octanoyl-[acp] => [Glycine cleavage system H]-N6-octanoyl-L-lysine. Octanoyl-[acp] + Glycine cleavage system H <=> [Glycine cleavage system H]-N6-octanoyl-L-lysine + Acyl-carrier protein (R12428, EC 2.3.1.181). Catalysed by lipoyl(octanoyl) transferase: lipB.
4. [Glycine cleavage system H]-N6-octanoyl-L-lysine => Dihydrolipoylprotein. [Glycine cleavage system H]-N6-octanoyl-L-lysine + [Fe-S] cluster scaffold protein carrying a [4Fe-4S]2+ cluster + 2 S-Adenosyl-L-methionine + 2 Reduced [2Fe-2S] ferredoxin + 8 H+ <=> Dihydrolipoylprotein + [Fe-S] cluster scaffold protein + 2 Hydrogen sulfide + 4 Fe2+ + 2 L-Methionine + 2 5'-Deoxyadenosine + 2 Oxidized [2Fe-2S] ferredoxin (R12424, EC 2.8.1.8). Catalysed by lipoyl synthase: lipA.

Reaction sequence 8:
1. L-Glutamate => gamma-L-Glutamyl-L-cysteine. ATP + L-Glutamate + L-Cysteine <=> ADP + Orthophosphate + gamma-L-Glutamyl-L-cysteine (R00894, EC 6.3.2.2). Catalysed by glutamate---cysteine ligase: JO391_10395.
2. gamma-L-Glutamyl-L-cysteine => Glutathione. ATP + gamma-L-Glutamyl-L-cysteine + Glycine <=> ADP + Orthophosphate + Glutathione (R00497, EC 6.3.2.3). Catalysed by glutathione synthase: gshB (JO391_03255).

Reaction sequence 9 (genes listed for only part of it):
1. L-Glutamate => L-Glutamyl-tRNA(Glu). tRNA(Glu) + L-Glutamate + ATP <=> L-Glutamyl-tRNA(Glu) + Diphosphate + AMP (R05578, EC 6.1.1.17). Catalysed by glutamyl-tRNA synthetase: JO391_01490, JO391_11450.
2. L-Glutamyl-tRNA(Glu) => (S)-4-Amino-5-oxopentanoate. Reaction R04109. No gene is listed for this step.
3. (S)-4-Amino-5-oxopentanoate => 5-Aminolevulinate. 5-Aminolevulinate <=> (S)-4-Amino-5-oxopentanoate (R02272, EC 5.4.3.8). Catalysed by glutamate-1-semialdehyde 2,1-aminomutase: JO391_03390, JO391_08040.
4. 5-Aminolevulinate => Porphobilinogen. 2 5-Aminolevulinate <=> Porphobilinogen + 2 H2O (R00036, EC 4.2.1.24). Catalysed by porphobilinogen synthase: hemB (JO391_06100).
5. Porphobilinogen => Hydroxymethylbilane. 4 Porphobilinogen + H2O <=> Hydroxymethylbilane + 4 Ammonia (R00084, EC 2.5.1.61). Catalysed by hydroxymethylbilane synthase: hemC (JO391_11230).
6. Hydroxymethylbilane => Uroporphyrinogen III. Hydroxymethylbilane <=> Uroporphyrinogen III + H2O (R03165, EC 4.2.1.75). Catalysed by uroporphyrinogen-III synthase: JO391_19590.
7. Uroporphyrinogen III => Coproporphyrinogen III. Uroporphyrinogen III <=> Coproporphyrinogen III + 4 CO2 (R03197, EC 4.1.1.37). Catalysed by uroporphyrinogen decarboxylase: JO391_11235.
8. Coproporphyrinogen III => Protoporphyrinogen IX. Coproporphyrinogen III + Oxygen <=> Protoporphyrinogen IX + 2 CO2 + 2 H2O (R03220, EC 1.3.3.3). Catalysed by coproporphyrinogen III oxidase: hemF (JO391_02210). Alternatively: Coproporphyrinogen III + 2 S-Adenosyl-L-methionine <=> Protoporphyrinogen IX + 2 CO2 + 2 L-Methionine + 2 5'-Deoxyadenosine (R06895, EC 1.3.98.3). Catalysed by oxygen-independent coproporphyrinogen III oxidase: hemN (JO391_10170).
9. Protoporphyrinogen IX => Protoporphyrin. Protoporphyrinogen IX + 3 Acceptor <=> Protoporphyrin + 3 Reduced acceptor (R12605, EC 1.3.99.-). Catalysed by protoporphyrinogen IX oxidase: JO391_17050.
10. Protoporphyrin => Heme. Protoporphyrin + Fe2+ <=> Heme + 2 H+ (R00310, EC 4.98.1.1). Catalysed by protoporphyrin/coproporphyrin ferrochelatase: JO391_15700.

Reaction sequence 10 (genes listed for only part of it):
1. Uroporphyrinogen III => Precorrin 2. Reaction R03194 (cobA), as in step 1 of reaction sequence 1.
2. Precorrin 2 => Sirohydrochlorin. Reaction R03947. No gene is listed for this step.
3. Sirohydrochlorin => Cobalt-sirohydrochlorin. Reaction R05807. No gene is listed for this step.
4. Cobalt-sirohydrochlorin => Cobalt-factor III. Cobalt-sirohydrochlorin + S-Adenosyl-L-methionine <=> Cobalt-factor III + S-Adenosyl-L-homocysteine (R05808, EC 2.1.1.151). Catalysed by precorrin-2/cobalt-factor-2 C20-methyltransferase: JO391_08165.
5. Cobalt-factor III => Cobalt-precorrin 4. S-Adenosyl-L-methionine + Cobalt-factor III + Reduced acceptor <=> S-Adenosyl-L-homocysteine + Cobalt-precorrin 4 + Acceptor (R11580, EC 2.1.1.272). Catalysed by precorrin-3B C17-methyltransferase / cobalt-factor III methyltransferase: cobJ.
6. Cobalt-precorrin 4 => Cobalt-precorrin 5A. Cobalt-precorrin 4 + S-Adenosyl-L-methionine <=> Cobalt-precorrin 5A + S-Adenosyl-L-homocysteine (R05810, EC 2.1.1.271). Catalysed by precorrin-4/cobalt-precorrin-4 C11-methyltransferase: cobM.
7. Cobalt-precorrin 5A => Cobalt-precorrin 5B. Cobalt-precorrin 5A + H2O <=> Cobalt-precorrin 5B + Acetaldehyde (R07772, EC 3.7.1.12). Catalysed by cobalt-precorrin 5A hydrolase: JO391_08185.
8. Cobalt-precorrin 5B => Cobalt-precorrin 6. Reaction R07773. No gene is listed for this step.
9. Cobalt-precorrin 6 => Cobalt-dihydro-precorrin 6. Cobalt-precorrin 6 + NADH + H+ <=> Cobalt-dihydro-precorrin 6 + NAD+ (R05812, EC 1.3.1.106). Catalysed by precorrin-6A/cobalt-precorrin-6A reductase: JO391_08175.
10. Cobalt-dihydro-precorrin 6 => Cobalt-precorrin 7. Cobalt-dihydro-precorrin 6 + S-Adenosyl-L-methionine <=> Cobalt-precorrin 7 + S-Adenosyl-L-homocysteine + CO2 (R07774, EC 2.1.1.196). Catalysed by precorrin-6B C5,15-methyltransferase / cobalt-precorrin-6B C5,C15-methyltransferase: cbiT.
11. Cobalt-precorrin 7 => Cobalt-precorrin 8. Cobalt-precorrin 7 + S-Adenosyl-L-methionine <=> Cobalt-precorrin 8 + S-Adenosyl-L-homocysteine (R07775, EC 2.1.1.289). Catalysed by precorrin-6B C5,15-methyltransferase / cobalt-precorrin-6B C5,C15-methyltransferase: cbiT.
12. Cobalt-precorrin 8 <=> Cobyrinate (R05814, EC 5.4.99.60). Catalysed by precorrin-8X/cobalt-precorrin-8 methylmutase: JO391_08160.
13. Cobyrinate => Cob(II)yrinate a,c diamide. Cobyrinate + 2 L-Glutamine + 2 ATP + 2 H2O <=> Cob(II)yrinate a,c diamide + 2 L-Glutamate + 2 ADP + 2 Orthophosphate (R05815, EC 6.3.5.11). Catalysed by cobyrinic acid a,c-diamide synthase: JO391_08195.

Reaction sequence 11 (genes listed for only part of it):
1. Cob(II)yrinate a,c diamide => Adenosyl cobyrinate a,c diamide. 2 ATP + 2 Cob(II)yrinate a,c diamide + [Reduced NADPH---hemoprotein reductase] <=> 2 Triphosphate + 2 Adenosyl cobyrinate a,c diamide + [Oxidized NADPH---hemoprotein reductase] (R12184, EC 2.5.1.17). Catalysed by cob(I)alamin adenosyltransferase: JO391_18570; cob(I)alamin adenosyltransferase: cobO (JO391_08135).
2. Adenosyl cobyrinate a,c diamide => Adenosyl cobyrinate hexaamide. Adenosyl cobyrinate a,c diamide + 4 L-Glutamine + 4 ATP + 4 H2O <=> Adenosyl cobyrinate hexaamide + 4 L-Glutamate + 4 Orthophosphate + 4 ADP (R05225, EC 6.3.5.10). Catalysed by adenosylcobyric acid synthase: JO391_08460.
3. Adenosyl cobyrinate hexaamide => Adenosyl cobinamide. ATP + Adenosyl cobyrinate hexaamide + (R)-1-Aminopropan-2-ol <=> ADP + Orthophosphate + Adenosyl cobinamide (R07302, EC 6.3.1.10). Catalysed by cobalamin biosynthesis protein CobC: JO391_18795; adenosylcobinamide-phosphate synthase: JO391_18800.
4. Adenosyl cobinamide => Adenosyl cobinamide phosphate. Adenosyl cobinamide + ATP <=> Adenosyl cobinamide phosphate + ADP (R05221, EC 2.7.1.156). Catalysed by adenosylcobinamide kinase / adenosylcobinamide-phosphate guanylyltransferase: cobU (JO391_03275). Alternatively: Adenosyl cobinamide + GTP <=> Adenosyl cobinamide phosphate + GDP (R06558, EC 2.7.1.156). Catalysed by adenosylcobinamide kinase / adenosylcobinamide-phosphate guanylyltransferase: cobU.
  Alternative to steps 3-4: Adenosyl cobyrinate hexaamide => Adenosyl cobinamide phosphate. Adenosyl cobyrinate hexaamide + D-1-Aminopropan-2-ol O-phosphate + ATP <=> Adenosyl cobinamide phosphate + ADP + Orthophosphate (R06529, EC 6.3.1.10). Catalysed by cobalamin biosynthesis protein CobC: JO391_18795; adenosylcobinamide-phosphate synthase: JO391_18800.
5. Adenosyl cobinamide phosphate => Adenosine-GDP-cobinamide. Adenosyl cobinamide phosphate + GTP <=> Adenosine-GDP-cobinamide + Diphosphate (R05222, EC 2.7.7.62). Catalysed by adenosylcobinamide kinase / adenosylcobinamide-phosphate guanylyltransferase: cobU.
6. New starting compound: Dimethylbenzimidazole => N1-(5-Phospho-alpha-D-ribosyl)-5,6-dimethylbenzimidazole. Nicotinate D-ribonucleotide + Dimethylbenzimidazole <=> Nicotinate + N1-(5-Phospho-alpha-D-ribosyl)-5,6-dimethylbenzimidazole + H+ (R04148, EC 2.4.2.21). Catalysed by nicotinate-nucleotide--dimethylbenzimidazole phosphoribosyltransferase: cobT (JO391_08570).
7. N1-(5-Phospho-alpha-D-ribosyl)-5,6-dimethylbenzimidazole => alpha-Ribazole. Reaction R04594. No gene is listed for this step.
8. Adenosine-GDP-cobinamide + alpha-Ribazole => Cobamide coenzyme. Cobamide coenzyme + GMP <=> Adenosine-GDP-cobinamide + alpha-Ribazole (R05223, EC 2.7.8.26). Catalysed by adenosylcobinamide-GDP ribazoletransferase: cobS (JO391_08575).

Reaction sequence 12 (genes listed for only part of it):
1. GTP => 2,5-Diamino-6-(5-phospho-D-ribosylamino)pyrimidin-4(3H)-one. GTP + 4 H2O <=> Formate + 2,5-Diamino-6-(5-phospho-D-ribosylamino)pyrimidin-4(3H)-one + 2 Orthophosphate (R00425, EC 3.5.4.25). Catalysed by GTP cyclohydrolase II: ribA (JO391_16140); 3,4-dihydroxy 2-butanone 4-phosphate synthase / GTP cyclohydrolase II: ribB (JO391_03790).
2. 2,5-Diamino-6-(5-phospho-D-ribosylamino)pyrimidin-4(3H)-one => 5-Amino-6-(5'-phosphoribosylamino)uracil. 2,5-Diamino-6-(5-phospho-D-ribosylamino)pyrimidin-4(3H)-one + H2O <=> 5-Amino-6-(5'-phosphoribosylamino)uracil + Ammonia (R03459, EC 3.5.4.26). Catalysed by diaminohydroxyphosphoribosylaminopyrimidine deaminase / 5-amino-6-(5-phosphoribosylamino)uracil reductase: ribD (JO391_10965).
3. 5-Amino-6-(5'-phosphoribosylamino)uracil => 5-Amino-6-(5'-phospho-D-ribitylamino)uracil. 5-Amino-6-(5'-phospho-D-ribitylamino)uracil + NADP+ <=> 5-Amino-6-(5'-phosphoribosylamino)uracil + NADPH + H+ (R03458, EC 1.1.1.193). Catalysed by diaminohydroxyphosphoribosylaminopyrimidine deaminase / 5-amino-6-(5-phosphoribosylamino)uracil reductase: ribD.
4. 5-Amino-6-(5'-phospho-D-ribitylamino)uracil => 5-Amino-6-(1-D-ribitylamino)uracil. Reaction R07280. No gene is listed for this step.
5. New starting compound: D-Ribulose 5-phosphate => L-3,4-Dihydroxybutan-2-one 4-phosphate. D-Ribulose 5-phosphate <=> L-3,4-Dihydroxybutan-2-one 4-phosphate + Formate (R07281, EC 4.1.99.12). Catalysed by 3,4-dihydroxy 2-butanone 4-phosphate synthase / GTP cyclohydrolase II: ribB.
6. 5-Amino-6-(1-D-ribitylamino)uracil + L-3,4-Dihydroxybutan-2-one 4-phosphate => 6,7-Dimethyl-8-(D-ribityl)lumazine. 5-Amino-6-(1-D-ribitylamino)uracil + L-3,4-Dihydroxybutan-2-one 4-phosphate <=> 6,7-Dimethyl-8-(D-ribityl)lumazine + 2 H2O + Orthophosphate (R04457, EC 2.5.1.78). Catalysed by 6,7-dimethyl-8-ribityllumazine synthase: JO391_03795.
7. 6,7-Dimethyl-8-(D-ribityl)lumazine => Riboflavin. 2 6,7-Dimethyl-8-(D-ribityl)lumazine <=> Riboflavin + 5-Amino-6-(1-D-ribitylamino)uracil (R00066, EC 2.5.1.9). Catalysed by riboflavin synthase: JO391_03780.
8. Riboflavin => FMN. ATP + Riboflavin <=> ADP + FMN (R00549, EC 2.7.1.26). Catalysed by riboflavin kinase / FMN adenylyltransferase: JO391_01135.
9. FMN => FAD. ATP + FMN <=> Diphosphate + FAD (R00161, EC 2.7.7.2). Catalysed by riboflavin kinase / FMN adenylyltransferase: JO391_01135.

Reaction sequence 13 (genes listed for only part of it):
1. Malonyl-[acyl-carrier protein] => Malonyl-[acp] methyl ester. Reaction R09543. No gene is listed for this step.
2. Malonyl-[acp] methyl ester => 3-Ketoglutaryl-[acp] methyl ester. Malonyl-[acp] methyl ester + Malonyl-[acyl-carrier protein] <=> 3-Ketoglutaryl-[acp] methyl ester + CO2 + Acyl-carrier protein (R10115, EC 2.3.1.179, 2.3.1.41). Catalysed by 3-oxoacyl-[acyl-carrier-protein] synthase I: fabB (JO391_12780); 3-oxoacyl-[acyl-carrier-protein] synthase II: fabF (JO391_04975).
3. 3-Ketoglutaryl-[acp] methyl ester => 3-Hydroxyglutaryl-[acp] methyl ester. 3-Ketoglutaryl-[acp] methyl ester + NADPH + H+ <=> 3-Hydroxyglutaryl-[acp] methyl ester + NADP+ (R10116, EC 1.1.1.100). Catalysed by 3-oxoacyl-[acyl-carrier protein] reductase: fabG (JO391_04940), JO391_05560, JO391_05965, JO391_17940.
4. 3-Hydroxyglutaryl-[acp] methyl ester => Enoylglutaryl-[acp] methyl ester. 3-Hydroxyglutaryl-[acp] methyl ester <=> Enoylglutaryl-[acp] methyl ester + H2O (R10117, EC 4.2.1.59). Catalysed by 3-hydroxyacyl-[acyl-carrier-protein] dehydratase: fabZ (JO391_08370).
5. Enoylglutaryl-[acp] methyl ester => Glutaryl-[acp] methyl ester. Enoylglutaryl-[acp] methyl ester + NADPH + H+ <=> Glutaryl-[acp] methyl ester + NADP+ (R10118, EC 1.3.1.10). Catalysed by enoyl-[acyl-carrier protein] reductase I: fabI (JO391_00280), fabI (JO391_07945), JO391_12785.
6. Glutaryl-[acp] methyl ester => 3-Ketopimeloyl-[acp] methyl ester. Glutaryl-[acp] methyl ester + Malonyl-[acyl-carrier protein] <=> 3-Ketopimeloyl-[acp] methyl ester + CO2 + Acyl-carrier protein (R10119, EC 2.3.1.179, 2.3.1.41). Catalysed by 3-oxoacyl-[acyl-carrier-protein] synthase I: fabB; 3-oxoacyl-[acyl-carrier-protein] synthase II: fabF.
7. 3-Ketopimeloyl-[acp] methyl ester => 3-Hydroxypimeloyl-[acp] methyl ester. 3-Ketopimeloyl-[acp] methyl ester + NADPH + H+ <=> 3-Hydroxypimeloyl-[acp] methyl ester + NADP+ (R10120, EC 1.1.1.100). Catalysed by 3-oxoacyl-[acyl-carrier protein] reductase: fabG, JO391_05560, JO391_05965, JO391_17940.
8. 3-Hydroxypimeloyl-[acp] methyl ester => Enoylpimeloyl-[acp] methyl ester. 3-Hydroxypimeloyl-[acp] methyl ester <=> Enoylpimeloyl-[acp] methyl ester + H2O (R10121, EC 4.2.1.59). Catalysed by 3-hydroxyacyl-[acyl-carrier-protein] dehydratase: fabZ.
9. Enoylpimeloyl-[acp] methyl ester => Pimeloyl-[acyl-carrier protein] methyl ester. Enoylpimeloyl-[acp] methyl ester + NADPH + H+ <=> Pimeloyl-[acyl-carrier protein] methyl ester + NADP+ (R10122, EC 1.3.1.10). Catalysed by enoyl-[acyl-carrier protein] reductase I: fabI, JO391_12785.
10. Pimeloyl-[acyl-carrier protein] methyl ester => Pimeloyl-[acyl-carrier protein]. Reaction R09725. No gene is listed for this step.

Reaction sequence 14:
1. L-Glutamine => Carbamoyl phosphate. 2 ATP + L-Glutamine + HCO3- + H2O <=> 2 ADP + Orthophosphate + L-Glutamate + Carbamoyl phosphate (R00575, EC 6.3.5.5). Catalysed by carbamoyl-phosphate synthase large subunit: carB (JO391_10250); carbamoyl-phosphate synthase small subunit: carA (JO391_11580).
2. Carbamoyl phosphate => N-Carbamoyl-L-aspartate. Carbamoyl phosphate + L-Aspartate <=> Orthophosphate + N-Carbamoyl-L-aspartate (R01397, EC 2.1.3.2). Catalysed by aspartate carbamoyltransferase catalytic subunit: JO391_10435.
3. N-Carbamoyl-L-aspartate => (S)-Dihydroorotate. (S)-Dihydroorotate + H2O <=> N-Carbamoyl-L-aspartate (R01993, EC 3.5.2.3). Catalysed by dihydroorotase: pyrC (JO391_07685), pyrC (JO391_10415).
4. (S)-Dihydroorotate => Orotate. (S)-Dihydroorotate + Quinone <=> Orotate + Hydroquinone (R01868, EC 1.3.5.2). Catalysed by dihydroorotate dehydrogenase: JO391_12050.
5. Orotate + 5-Phospho-alpha-D-ribose 1-diphosphate => Orotidine 5'-phosphate. Orotidine 5'-phosphate + Diphosphate <=> Orotate + 5-Phospho-alpha-D-ribose 1-diphosphate (R01870, EC 2.4.2.10). Catalysed by orotate phosphoribosyltransferase: JO391_07695.
6. Orotidine 5'-phosphate => UMP. Orotidine 5'-phosphate <=> UMP + CO2 (R00965, EC 4.1.1.23). Catalysed by orotidine-5'-phosphate decarboxylase: pyrF (JO391_14990).

Reaction sequence 15 (genes listed for only part of it):
1. Chorismate <=> 4-Hydroxybenzoate. Reaction R01302. No gene is listed for this step.
2. 4-Hydroxybenzoate + all-trans-Polyprenyl diphosphate => 4-Hydroxy-3-polyprenylbenzoate. all-trans-Polyprenyl diphosphate + 4-Hydroxybenzoate <=> 4-Hydroxy-3-polyprenylbenzoate + Diphosphate (R05000, EC 2.5.1.39). Catalysed by 4-hydroxybenzoate polyprenyltransferase: JO391_10375.
3. 4-Hydroxy-3-polyprenylbenzoate => 2-Polyprenylphenol. Reaction R04985. No gene is listed for this step.
4. 2-Polyprenylphenol => 2-Polyprenyl-6-hydroxyphenol. Reaction R08768. No gene is listed for this step.
5. 2-Polyprenyl-6-hydroxyphenol => 2-Polyprenyl-6-methoxyphenol. 2-Polyprenyl-6-hydroxyphenol + S-Adenosyl-L-methionine <=> 2-Polyprenyl-6-methoxyphenol + S-Adenosyl-L-homocysteine (R08769, EC 2.1.1.222). Catalysed by 2-polyprenyl-6-hydroxyphenyl methylase / 3-demethylubiquinone-9 3-methyltransferase: ubiG (JO391_18480).
6. 2-Polyprenyl-6-methoxyphenol => 2-Methoxy-6-all-trans-polyprenyl-1,4-benzoquinol. 2-Polyprenyl-6-methoxyphenol + Oxygen <=> 2-Methoxy-6-all-trans-polyprenyl-1,4-benzoquinol + H2O (R12658, EC 1.14.13.-). Catalysed by 2-octaprenyl-6-methoxyphenol hydroxylase: JO391_11605, JO391_12970.
7. 2-Methoxy-6-all-trans-polyprenyl-1,4-benzoquinol => 5-Methoxy-2-methyl-3-(all-trans-polyprenyl)benzene-1,4-diol. S-Adenosyl-L-methionine + 2-Methoxy-6-all-trans-polyprenyl-1,4-benzoquinol <=> S-Adenosyl-L-homocysteine + 5-Methoxy-2-methyl-3-(all-trans-polyprenyl)benzene-1,4-diol (R09737, EC 2.1.1.201). Catalysed by demethylmenaquinone methyltransferase / 2-methoxy-6-polyprenyl-1,4-benzoquinol methylase: ubiE (JO391_20140).
8. 5-Methoxy-2-methyl-3-(all-trans-polyprenyl)benzene-1,4-diol => 3-Demethylubiquinol. Reaction R12067. No gene is listed for this step.
9. 3-Demethylubiquinol => Ubiquinol. S-Adenosyl-L-methionine + 3-Demethylubiquinol <=> S-Adenosyl-L-homocysteine + Ubiquinol (R12657, EC 2.1.1.64). Catalysed by 2-polyprenyl-6-hydroxyphenyl methylase / 3-demethylubiquinone-9 3-methyltransferase: ubiG.

Reaction sequence 16 (genes listed for only part of it):
1. D-Erythrose 4-phosphate <=> 4-Phospho-D-erythronate. Reaction R01825. No gene is listed for this step.
2. 4-Phospho-D-erythronate <=> 2-Oxo-3-hydroxy-4-phosphobutanoate. Reaction R04210. No gene is listed for this step.
3. 2-Oxo-3-hydroxy-4-phosphobutanoate <=> O-Phospho-4-hydroxy-L-threonine. O-Phospho-4-hydroxy-L-threonine + 2-Oxoglutarate <=> 2-Oxo-3-hydroxy-4-phosphobutanoate + L-Glutamate (R05085, EC 2.6.1.52). Catalysed by phosphoserine aminotransferase: JO391_14375.
4. O-Phospho-4-hydroxy-L-threonine => 2-Amino-3-oxo-4-phosphonooxybutyrate. O-Phospho-4-hydroxy-L-threonine + NAD+ <=> 2-Amino-3-oxo-4-phosphonooxybutyrate + NADH + H+ (R05681, EC 1.1.1.262). Catalysed by 4-hydroxythreonine-4-phosphate dehydrogenase: pdxA (JO391_06535).
5. 2-Amino-3-oxo-4-phosphonooxybutyrate => 3-Amino-2-oxopropyl phosphate. 2-Amino-3-oxo-4-phosphonooxybutyrate <=> 3-Amino-2-oxopropyl phosphate + CO2 (R07406, EC 1.1.1.262). Catalysed by 4-hydroxythreonine-4-phosphate dehydrogenase: pdxA.
6. 3-Amino-2-oxopropyl phosphate => Pyridoxine phosphate. 3-Amino-2-oxopropyl phosphate + 1-Deoxy-D-xylulose 5-phosphate <=> Pyridoxine phosphate + Orthophosphate + 2 H2O (R05838, EC 2.6.99.2). Catalysed by pyridoxine 5-phosphate synthase: JO391_18700.
7. Pyridoxine phosphate => Pyridoxal phosphate. Pyridoxine phosphate + Oxygen <=> Hydrogen peroxide + Pyridoxal phosphate (R00278, EC 1.4.3.5). Catalysed by pyridoxamine 5'-phosphate oxidase: pdxH (JO391_07940).

Reaction sequence 17 (genes listed for only part of it):
1. L-Valine <=> 3-Methyl-2-oxobutanoic acid. L-Valine + 2-Oxoglutarate <=> 3-Methyl-2-oxobutanoic acid + L-Glutamate (R01214, EC 2.6.1.42). Catalysed by branched-chain amino acid aminotransferase: JO391_12080, JO391_15590, JO391_17320.
2. 3-Methyl-2-oxobutanoic acid => 2-Dehydropantoate. 5,10-Methylenetetrahydrofolate + 3-Methyl-2-oxobutanoic acid + H2O <=> Tetrahydrofolate + 2-Dehydropantoate (R01226, EC 2.1.2.11). Catalysed by 3-methyl-2-oxobutanoate hydroxymethyltransferase: panB (JO391_12660), JO391_13570, JO391_20190, JO391_20800.
3. 2-Dehydropantoate => (R)-Pantoate. Reaction R02472. No gene is listed for this step.
4. New starting compound: L-Aspartate => beta-Alanine. Reaction R00489. No gene is listed for this step.
5. (R)-Pantoate + beta-Alanine => Pantothenate. ATP + (R)-Pantoate + beta-Alanine <=> AMP + Diphosphate + Pantothenate (R02473, EC 6.3.2.1). Catalysed by pantoate--beta-alanine ligase: JO391_12665.

Further reactions:
  (1R,6R)-6-Hydroxy-2-succinylcyclohexa-2,4-diene-1-carboxylate => 2-Succinylbenzoate. 2-Succinylbenzoate + H2O <=> (1R,6R)-6-Hydroxy-2-succinylcyclohexa-2,4-diene-1-carboxylate (R04031, EC 4.2.1.113). Catalysed by o-succinylbenzoate synthase: menC (JO391_16735).
  4-Amino-5-hydroxymethyl-2-methylpyrimidine diphosphate + 2-(2-Carboxy-4-methylthiazol-5-yl)ethyl phosphate => Thiamin monophosphate. 4-Amino-5-hydroxymethyl-2-methylpyrimidine diphosphate + 2-(2-Carboxy-4-methylthiazol-5-yl)ethyl phosphate <=> Thiamin monophosphate + Diphosphate + CO2 (R10712, EC 2.5.1.3). Catalysed by thiamine-phosphate pyrophosphorylase: JO391_13790.
  Demethylmenaquinol => Menaquinol. Demethylmenaquinol + S-Adenosyl-L-methionine <=> Menaquinol + S-Adenosyl-L-homocysteine (R09736, EC 2.1.1.163). Catalysed by demethylmenaquinone methyltransferase / 2-methoxy-6-polyprenyl-1,4-benzoquinol methylase: ubiE.
  Coproporphyrin III => Fe-coproporphyrin III. Fe-coproporphyrin III + 2 H+ <=> Coproporphyrin III + Fe2+ (R11329, EC 4.99.1.9). Catalysed by protoporphyrin/coproporphyrin ferrochelatase: JO391_15700.
  L-Tryptophan => L-Formylkynurenine. L-Tryptophan + Oxygen <=> L-Formylkynurenine (R00678, EC 1.13.11.11). Catalysed by tryptophan 2,3-dioxygenase: kynA (JO391_04305).
  3-Hydroxy-L-kynurenine => 3-Hydroxyanthranilate. 3-Hydroxy-L-kynurenine + H2O <=> 3-Hydroxyanthranilate + L-Alanine (R02668, EC 3.7.1.3). Catalysed by kynureninase: kynU (JO391_04315), JO391_16880.
  Nicotinate D-ribonucleotide => Deamino-NAD+. ATP + Nicotinate D-ribonucleotide <=> Diphosphate + Deamino-NAD+ (R03005, EC 2.7.7.18). Catalysed by nicotinate-nucleotide adenylyltransferase: JO391_20035.
  Deamino-NAD+ => NAD+. ATP + Deamino-NAD+ + Ammonia <=> AMP + Diphosphate + NAD+ (R00189, EC 6.3.1.5). Catalysed by NAD+ synthase: JO391_01460.
  Glycine => 5-Aminolevulinate. Succinyl-CoA + Glycine <=> 5-Aminolevulinate + CoA + CO2 (R00830, EC 2.3.1.37). Catalysed by 5-aminolevulinate synthase: hemA (JO391_07905), hemA (JO391_16295).
  7,8-Dihydroneopterin => 6-(Hydroxymethyl)-7,8-dihydropterin. 7,8-Dihydroneopterin <=> Glycolaldehyde + 6-(Hydroxymethyl)-7,8-dihydropterin (R03504, EC 4.1.2.25). Catalysed by 7,8-dihydroneopterin aldolase/epimerase/oxygenase: JO391_11365.
  6-(Hydroxymethyl)-7,8-dihydropterin => Dihydropteroate. 6-(Hydroxymethyl)-7,8-dihydropterin + 4-Aminobenzoate <=> Dihydropteroate + H2O (R03066, EC 2.5.1.15). Catalysed by dihydropteroate synthase: folP (JO391_11360).
  6-Hydroxymethyl-7,8-dihydropterin diphosphate => Dihydropteroate. 6-Hydroxymethyl-7,8-dihydropterin diphosphate + 4-Aminobenzoate <=> Diphosphate + Dihydropteroate (R03067, EC 2.5.1.15). Catalysed by dihydropteroate synthase: folP.
  Dihydropteroate => Dihydrofolate. ATP + Dihydropteroate + L-Glutamate <=> ADP + Orthophosphate + Dihydrofolate (R02237, EC 6.3.2.12, 6.3.2.17). Catalysed by dihydrofolate synthase / folylpolyglutamate synthase: JO391_15550.
  D-Glucose 1-phosphate => UDP-glucose. UTP + D-Glucose 1-phosphate <=> Diphosphate + UDP-glucose (R00289, EC 2.7.7.9). Catalysed by UTP--glucose-1-phosphate uridylyltransferase: galU (JO391_19455).
  UDP-glucose => UDP-glucuronate. UDP-glucose + H2O + 2 NAD+ <=> UDP-glucuronate + 2 NADH + 2 H+ (R00286, EC 1.1.1.22). Catalysed by UDPglucose 6-dehydrogenase: JO391_15105.
  L-Gulonate => L-Gulono-1,4-lactone. L-Gulono-1,4-lactone + H2O <=> L-Gulonate (R02933, EC 3.1.1.17). Catalysed by gluconolactonase: JO391_12820.
  Thiamine => Thiamin diphosphate. ATP + Thiamine <=> AMP + Thiamin diphosphate (R00619, EC 2.7.6.2). Catalysed by thiamine pyrophosphokinase: JO391_01615.
  3-Aminopropanal => beta-Alanine. 3-Aminopropanal + NAD+ + H2O <=> beta-Alanine + NADH + H+ (R00904, EC 1.2.1.3). Catalysed by aldehyde dehydrogenase (NAD+): JO391_10340, JO391_10905, JO391_11070, JO391_16280.
  Chorismate => 4-Amino-4-deoxychorismate. Chorismate + L-Glutamine <=> 4-Amino-4-deoxychorismate + L-Glutamate (R01716, EC 2.6.1.85). Catalysed by para-aminobenzoate synthetase component I: JO391_10245.
  4-Amino-4-deoxychorismate => 4-Aminobenzoate. 4-Amino-4-deoxychorismate <=> 4-Aminobenzoate + Pyruvate (R05553, EC 4.1.3.38). Catalysed by 4-amino-4-deoxychorismate lyase: JO391_10240.
  Phylloquinone => Phylloquinol. Phylloquinone + NADH + H+ <=> Phylloquinol + NAD+ (R03816, EC 1.6.5.2). Catalysed by NAD(P)H dehydrogenase (quinone): wrbA (JO391_01435); NAD(P)H dehydrogenase (quinone): JO391_00510.
  Heme => Heme O. Heme + H2O + trans,trans-Farnesyl diphosphate <=> Heme O + Diphosphate (R07411, EC 2.5.1.141). Catalysed by heme o synthase: JO391_04535.
  Heme O => Heme A. Heme O + H2O + 2 Acceptor <=> Heme A + 2 Reduced acceptor (R07412, EC 1.17.99.9). Catalysed by heme a synthase: JO391_16985.
  GTP => 7,8-Dihydroneopterin 3'-triphosphate. GTP + H2O <=> 7,8-Dihydroneopterin 3'-triphosphate + Formate (R00424, EC 3.5.4.16). Catalysed by GTP cyclohydrolase IB: JO391_11410.
  4-Methyl-5-(2-phosphooxyethyl)thiazole + 4-Amino-5-hydroxymethyl-2-methylpyrimidine diphosphate => Thiamin monophosphate. 4-Amino-5-hydroxymethyl-2-methylpyrimidine diphosphate + 4-Methyl-5-(2-phosphooxyethyl)thiazole <=> Diphosphate + Thiamin monophosphate (R03223, EC 2.5.1.3). Catalysed by thiamine-phosphate pyrophosphorylase: JO391_13790.
  Menaquinone => Menaquinol. Menaquinone + H+ + NADH <=> Menaquinol + NAD+ (R02964, EC 1.6.5.2). Catalysed by NAD(P)H dehydrogenase (quinone): wrbA; NAD(P)H dehydrogenase (quinone): JO391_00510.
  NAD+ => NADP+. ATP + NAD+ <=> ADP + NADP+ (R00104, EC 2.7.1.23). Catalysed by NAD+ kinase: JO391_14000.
  Tetrahydrofolate <=> THF-L-glutamate. ATP + Tetrahydrofolate + L-Glutamate <=> ADP + Orthophosphate + THF-L-glutamate (R00942, EC 6.3.2.17). Catalysed by dihydrofolate synthase / folylpolyglutamate synthase: JO391_15550.
  UDP-glucuronate <=> UDP-D-galacturonate (R01385, EC 5.1.3.6). Catalysed by UDP-glucuronate 4-epimerase: JO391_01330.
  Enzyme N6-(dihydrolipoyl)lysine <=> Enzyme N6-(lipoyl)lysine. Enzyme N6-(dihydrolipoyl)lysine + NAD+ <=> Enzyme N6-(lipoyl)lysine + NADH + H+ (R07618, EC 1.8.1.4). Catalysed by dihydrolipoyl dehydrogenase: lpdA (JO391_07820), lpdA (JO391_19885).
  L-Methionine => S-Adenosyl-L-methionine. Orthophosphate + Diphosphate + S-Adenosyl-L-methionine <=> ATP + L-Methionine + H2O (R00177, EC 2.5.1.6). Catalysed by S-adenosylmethionine synthetase: JO391_12425.
  Nicotinamide => Nicotinate. Nicotinamide + H2O <=> Nicotinate + Ammonia (R01268, EC 3.5.1.19). Catalysed by nicotinamidase/pyrazinamidase: pncA (JO391_14470).
  Nicotinate => Nicotinate D-ribonucleotide. Nicotinate D-ribonucleotide + Diphosphate + ADP + Orthophosphate <=> Nicotinate + 5-Phospho-alpha-D-ribose 1-diphosphate + ATP + H2O + H+ (R01724, EC 6.3.4.21). Catalysed by nicotinate phosphoribosyltransferase: pncB (JO391_14465).
  Cob(I)alamin => Cobamide coenzyme. ATP + Cob(I)alamin <=> Triphosphate + Cobamide coenzyme (R01492, EC 2.5.1.17). Catalysed by cob(I)alamin adenosyltransferase: JO391_18570; cob(I)alamin adenosyltransferase: cobO.
  3-(4-Hydroxyphenyl)pyruvate => Homogentisate. 3-(4-Hydroxyphenyl)pyruvate + Oxygen <=> Homogentisate + CO2 (R02521, EC 1.13.11.27). Catalysed by 4-hydroxyphenylpyruvate dioxygenase: hppD (JO391_18865).
  L-Cysteine => [Enzyme]-S-sulfanylcysteine. [Enzyme]-cysteine + L-Cysteine <=> [Enzyme]-S-sulfanylcysteine + L-Alanine (R07460, EC 2.8.1.7). Catalysed by cysteine desulfurase: JO391_05640.
  Reduced FMN => Dimethylbenzimidazole. Reduced FMN + Oxygen <=> Dimethylbenzimidazole + D-Erythrose 4-phosphate + H2O (R09083, EC 1.13.11.79). Catalysed by 5,6-dimethylbenzimidazole synthase: bluB (JO391_13630).
  THF-polyglutamate <=> THF-polyglutamate. ATP + THF-polyglutamate(n) + L-Glutamate <=> ADP + Orthophosphate + THF-polyglutamate(n+1) (R04241, EC 6.3.2.17). Catalysed by dihydrofolate synthase / folylpolyglutamate synthase: JO391_15550.

Other genes on the map:
  folK (JO391_18720): 2-amino-4-hydroxy-6-hydroxymethyldihydropteridine diphosphokinase [K00950; EC 2.7.6.3]

Name of this pathway: Biosynthesis of cofactors - Neotabrizicola shimadae
KEGG pathway nsm01240
Class: Pathway map

Modules complete in this genome:
  Adenine ribonucleotide biosynthesis, IMP => ADP,ATP (M00049)
  Pyrimidine ribonucleotide biosynthesis, UMP => UDP/UTP,CDP/CTP (M00052)
  C1-unit interconversion, prokaryotes (M00140)
  Glutathione biosynthesis, glutamate => glutathione (M00118)
  Coenzyme A biosynthesis, pantothenate => CoA (M00120)
  Lipoic acid biosynthesis, plants and bacteria, octanoyl-ACP => dihydrolipoyl-E2/H (M00881)
  Molybdenum cofactor biosynthesis, GTP => molybdenum cofactor (M00880)
  Cobalamin biosynthesis, aerobic, uroporphyrinogen III => precorrin 2 => cobyrinate a,c-diamide (M00925)
